462367.0 (lanl/friendlyNets): Glutathione metabolism
Organism: Flavisolibacter ginsengisoli
3 reactions and 6 genes.
The model file names no subsystems; reactions are grouped by the subsystem or pathway that their identifiers have in BiGG, VMH, KEGG or MetaCyc, so a group may be only a fragment of its pathway.

reaction | equation | compartment | EC | gene rule | PMID
Glutathione:hydrogen-peroxide oxidoreductase | 2 GSH + H2O2 → Oxidized glutathione + 2 H2O | cytosol | 1.11.1.9 | SHF50805.1 or SHE70819.1 | -
glutathione gamma-glutamylaminopeptidase | H2O + GSH ⇌ L-Glutamate + Cys-Gly | cytosol | 2.3.2.2, 3.4.19.13 | SHE53050.1 | -
L-cysteinylglycine dipeptidase | H2O + Cys-Gly ⇌ Glycine + L-Cysteine | cytosol | 3.4.11.1, 3.4.11.2, 3.4.11.23 | SHF56984.1 or SHE41219.1 or SHF71040.1 or SHF71040.1 | -

Genes: SHF56984.1, SHE41219.1, SHF71040.1, SHF50805.1, SHE70819.1, SHE53050.1